Cholesterol metabolism in Cutibacterium acnes HL110PA3
Subsystem of AGORA2 Cutibacterium acnes HL110PA3, a genome-scale metabolic model of Cutibacterium acnes HL110PA3, version 2.01. It holds 4 reactions and 3 genes.

1. Dimethylallyltranstransferase, EC 2.5.1.1
   Dimethylallyl diphosphate + Isopentenyl diphosphate → Geranyl diphosphate + Diphosphate  (cytosol)
   Genes: HMPREF9577_RS01265 and unknown genes

2. Geranyltranstransferase, EC 2.5.1.10
   Geranyl diphosphate + Isopentenyl diphosphate → Farnesyl diphosphate + Diphosphate  (cytosol)
   Genes: HMPREF9577_RS09990 or (unknown gene and HMPREF9577_RS01265 and unknown genes

3. Farnesyltranstransferase, EC 2.5.1.29
   Farnesyl diphosphate + Isopentenyl diphosphate → 2-trans,6-trans,10-trans-geranylgeranyl diphosphate(3-) + Diphosphate  (cytosol)
   Genes: HMPREF9577_RS09990 or HMPREF9577_RS01265

4. Squalene epoxidase (nad[c])
   H+ + NADH + O2 + squalene → (S)-2,3-epoxysqualene + H2O + NAD+  (cytosol)
   Genes: WP_002514823.1